One subsystem of Path2Models BMID000000141960, a genome-scale metabolic model of Xanthomonas campestris pv. campestris (strain ATCC 33913 / NCPPB 528 / LMG 568): 30 reactions and 23 genes.
The model assigns no subsystems; reactions are grouped by the KEGG pathway of their KEGG reaction, so a group may be only a fragment of its pathway. Arrows are two-way because the pipeline did not curate directions.

1. R07764, EC 4.2.1.134
   H2O + (2E)-Octadecenoyl-[acp] <=> 3-Hydroxyoctadecanoyl-[acp]  (intracellular)
   Genes: XCC1362

2. R07763, EC 1.1.1.100
   H(+) + 3-Oxostearoyl-[acp] + NADPH <=> 3-Hydroxyoctadecanoyl-[acp] + NADP(+)  (intracellular)
   Genes: XCC0384 or XCC0416 or XCC1018 or XCC4003

3. (3R)-3-Hydroxypalmitoyl-[acyl-carrier-protein]:NADP+ oxidoreductase, EC 1.1.1.100, 2.3.1.85, 2.3.1.86
   H(+) + 3-oxopalmitoyl-[acyl-carrier protein] + NADPH <=> (3R)-3-Hydroxypalmitoyl-[acyl-carrier protein] + NADP(+)  (intracellular)
   Genes: XCC0384 or XCC0416 or XCC1018 or XCC4003

4. (3R)-3-Hydroxypalmitoyl-[acyl-carrier-protein] hydro-lyase, EC 2.3.1.85, 2.3.1.86, 4.2.1.59, 4.2.1.61
   H2O + trans-Hexadec-2-enoyl-[acp] <=> (3R)-3-Hydroxypalmitoyl-[acyl-carrier protein]  (intracellular)
   Genes: XCC0582 or XCC1362

5. (3R)-3-Hydroxytetradecanoyl-[acyl-carrier-protein]:NADP+ oxidoreductase, EC 1.1.1.100, 2.3.1.85, 2.3.1.86
   H(+) + 3-Oxotetradecanoyl-[acp] + NADPH <=> (3R)-3-Hydroxytetradecanoyl-[acyl-carrier protein] + NADP(+)  (intracellular)
   Genes: XCC0384 or XCC0416 or XCC1018 or XCC4003

6. (3R)-3-Hydroxypalmitoyl-[acyl-carrier-protein] hydro-lyase, EC 2.3.1.85, 2.3.1.86, 4.2.1.59, 4.2.1.61
   H2O + trans-Tetradec-2-enoyl-[acp] <=> (3R)-3-Hydroxytetradecanoyl-[acyl-carrier protein]  (intracellular)
   Genes: XCC0582 or XCC1362

7. (3R)-3-Hydroxydodecanoyl-[acyl-carrier-protein]:NADP+ oxidoreductase, EC 1.1.1.100, 2.3.1.85, 2.3.1.86
   H(+) + 3-Oxododecanoyl-[acp] + NADPH <=> (R)-3-Hydroxydodecanoyl-[acp] + NADP(+)  (intracellular)
   Genes: XCC0384 or XCC0416 or XCC1018 or XCC4003

8. (3R)-3-Hydroxybutanoyl-[acyl-carrier-protein] hydro-lyase, EC 2.3.1.85, 2.3.1.86, 4.2.1.58, 4.2.1.59, 4.2.1.60, 4.2.1.61
   H2O + trans-Dodec-2-enoyl-[acp] <=> (R)-3-Hydroxydodecanoyl-[acp]  (intracellular)
   Genes: XCC0582 or XCC1362

9. (3R)-3-Hydroxydecanoyl-[acyl-carrier-protein]:NADP+ oxidoreductase, EC 1.1.1.100, 2.3.1.85, 2.3.1.86
   H(+) + 3-Oxodecanoyl-[acp] + NADPH <=> (3R)-3-Hydroxydecanoyl-[acyl-carrier protein] + NADP(+)  (intracellular)
   Genes: XCC0384 or XCC0416 or XCC1018 or XCC4003

10. (3R)-3-Hydroxybutanoyl-[acyl-carrier-protein] hydro-lyase, EC 2.3.1.85, 2.3.1.86, 4.2.1.58, 4.2.1.59, 4.2.1.60, 4.2.1.61
   H2O + trans-Dec-2-enoyl-[acp] <=> (3R)-3-Hydroxydecanoyl-[acyl-carrier protein]  (intracellular)
   Genes: XCC0582 or XCC1362

11. (3R)-3-Hydroxyoctanoyl-[acyl-carrier-protein]:NADP+ oxidoreductase, EC 1.1.1.100, 2.3.1.85, 2.3.1.86
   H(+) + 3-Oxooctanoyl-[acp] + NADPH <=> (3R)-3-Hydroxyoctanoyl-[acyl-carrier protein] + NADP(+)  (intracellular)
   Genes: XCC0384 or XCC0416 or XCC1018 or XCC4003

12. (3R)-3-Hydroxybutanoyl-[acyl-carrier-protein] hydro-lyase, EC 2.3.1.85, 2.3.1.86, 4.2.1.58, 4.2.1.59, 4.2.1.61
   H2O + trans-Oct-2-enoyl-[acp] <=> (3R)-3-Hydroxyoctanoyl-[acyl-carrier protein]  (intracellular)
   Genes: XCC0582 or XCC1362

13. (3R)-3-Hydroxyhexanoyl-[acyl-carrier-protein]:NADP+ oxidoreductase, EC 1.1.1.100, 2.3.1.85, 2.3.1.86
   H(+) + 3-Oxohexanoyl-[acp] + NADPH <=> (R)-3-Hydroxyhexanoyl-[acp] + NADP(+)  (intracellular)
   Genes: XCC0384 or XCC0416 or XCC1018 or XCC4003

14. (3R)-3-Hydroxybutanoyl-[acyl-carrier-protein] hydro-lyase, EC 2.3.1.85, 2.3.1.86, 4.2.1.58, 4.2.1.59
   H2O + trans-Hex-2-enoyl-[acp] <=> (R)-3-Hydroxyhexanoyl-[acp]  (intracellular)
   Genes: XCC0582 or XCC1362

15. (3R)-3-Hydroxybutanoyl-[acyl-carrier protein]:NADP+ oxidoreductase, EC 1.1.1.100, 2.3.1.85, 2.3.1.86
   H(+) + acetoacetyl-[acyl-carrier protein] + NADPH <=> NADP(+) + (3R)-3-Hydroxybutanoyl-[acyl-carrier protein]  (intracellular)
   Genes: XCC0384 or XCC0416 or XCC1018 or XCC4003

16. (3R)-3-Hydroxybutanoyl-[acyl-carrier-protein] hydro-lyase, EC 4.2.1.58, 4.2.1.59
   H2O + But-2-enoyl-[acyl-carrier protein] <=> (3R)-3-Hydroxybutanoyl-[acyl-carrier protein]  (intracellular)
   Genes: XCC0582 or XCC1362

17. acetyl-CoA:[acyl-carrier-protein] S-acetyltransferase, EC 2.3.1.179, 2.3.1.180, 2.3.1.38, 2.3.1.41, 2.3.1.85, 2.3.1.86
   CoA + acetyl-[acyl-carrier protein] <=> acetyl-CoA(4-) + holo-[acyl-carrier protein]  (intracellular)
   Genes: XCC0212 or XCC1016 or XCC2440 or MetaCyc_GIXZ_4005_MONOMER or MetaCyc_GIXZ_806_MONOMER

18. R07762, EC 2.3.1.179, 2.3.1.199, 2.3.1.41
   CO(2) + 3-Oxostearoyl-[acp] + holo-[acyl-carrier protein] <=> carboxyacetyl-[acyl-carrier protein] + palmitoyl-[acyl-carrier protein]  (intracellular)
   Genes: XCC1020 or XCC0581 or XCC3998

19. Acyl-[acyl-carrier-protein]:malonyl-[acyl-carrier-protein] C-acyltransferase (decarboxylating), EC 2.3.1.179, 2.3.1.180, 2.3.1.41, 2.3.1.85, 2.3.1.86
   acetyl-[acyl-carrier protein] + carboxyacetyl-[acyl-carrier protein] <=> acetoacetyl-[acyl-carrier protein] + CO(2) + holo-[acyl-carrier protein]  (intracellular)
   Genes: XCC0212 or XCC1016 or XCC2440 or XCC0581 or XCC3998 or XCC1020

20. Tetradecanoyl-[acyl-carrier protein]:malonyl-[acyl-carrier-protein] C-acyltransferase (decarboxylating), EC 2.3.1.179, 2.3.1.180, 2.3.1.41, 2.3.1.85, 2.3.1.86
   CO(2) + 3-oxopalmitoyl-[acyl-carrier protein] + holo-[acyl-carrier protein] <=> carboxyacetyl-[acyl-carrier protein] + myristoyl-[acyl-carrier protein]  (intracellular)
   Genes: XCC1020 or XCC0581 or XCC3998

21. dodecanoyl-[acyl-carrier-protein]:malonyl-[acyl-carrier-protein] C-acyltransferase (decarboxylating), EC 2.3.1.179, 2.3.1.180, 2.3.1.41, 2.3.1.85, 2.3.1.86
   CO(2) + 3-Oxotetradecanoyl-[acp] + holo-[acyl-carrier protein] <=> carboxyacetyl-[acyl-carrier protein] + a dodecanoyl-[acp]  (intracellular)
   Genes: XCC1020 or XCC0581 or XCC3998

22. Dodecanoyl-[acyl-carrier-protein] hydrolase, EC 3.1.2.14, 3.1.2.21
   H2O + a dodecanoyl-[acp] <=> H(+) + laurate + holo-[acyl-carrier protein]  (intracellular)

23. Decanoyl-[acyl-carrier protein]:malonyl-[acyl-carrier-protein] C-acyltransferase (decarboxylating), EC 2.3.1.179, 2.3.1.180, 2.3.1.41, 2.3.1.85, 2.3.1.86
   CO(2) + 3-Oxododecanoyl-[acp] + holo-[acyl-carrier protein] <=> decanoyl-[acyl-carrier protein] + carboxyacetyl-[acyl-carrier protein]  (intracellular)
   Genes: XCC1020 or XCC0581 or XCC3998

24. Octanoyl-[acyl-carrier protein]:malonyl-[acyl-carrier-protein] C-acyltransferase (decarboxylating), EC 2.3.1.179, 2.3.1.180, 2.3.1.41, 2.3.1.85, 2.3.1.86
   CO(2) + 3-Oxodecanoyl-[acp] + holo-[acyl-carrier protein] <=> carboxyacetyl-[acyl-carrier protein] + octanoyl-[acyl-carrier protein]  (intracellular)
   Genes: XCC1020 or XCC0581 or XCC3998

25. hexanoyl-[acyl-carrier protein]:malonyl-[acyl-carrier-protein] C-acyltransferase (decarboxylating), EC 2.3.1.179, 2.3.1.180, 2.3.1.41, 2.3.1.85, 2.3.1.86
   CO(2) + 3-Oxooctanoyl-[acp] + holo-[acyl-carrier protein] <=> carboxyacetyl-[acyl-carrier protein] + Hexanoyl-[acp]  (intracellular)
   Genes: XCC1020 or XCC0581 or XCC3998

26. butyryl-[acyl-carrier protein]:malonyl-[acyl-carrier-protein] C-acyltransferase (decarboxylating), EC 2.3.1.179, 2.3.1.180, 2.3.1.41, 2.3.1.85, 2.3.1.86
   CO(2) + 3-Oxohexanoyl-[acp] + holo-[acyl-carrier protein] <=> carboxyacetyl-[acyl-carrier protein] + Butyryl-[acp]  (intracellular)
   Genes: XCC1020 or XCC0581 or XCC3998

27. Malonyl-CoA:[acyl-carrier-protein] S-malonyltransferase, EC 2.3.1.0, 2.3.1.39, 2.3.1.85, 2.3.1.86
   CoA + carboxyacetyl-[acyl-carrier protein] <=> malonyl-CoA(5-) + holo-[acyl-carrier protein]  (intracellular)
   Genes: XCC1017 or XCC3615

28. Acetyl-CoA:carbon-dioxide ligase (ADP-forming), EC 6.4.1.2
   H(+) + malonyl-CoA(5-) + ADP + phosphate <=> acetyl-CoA(4-) + ATP + bicarbonate  (intracellular)
   Genes: XCC0515 or XCC0517 or XCC1357 or XCC2540

29. Palmitate:CoA ligase (AMP-forming), EC 6.2.1.12, 6.2.1.3
   diphosphate(3-) + AMP + palmitoyl-CoA <=> palmitate + CoA + ATP  (intracellular)
   Genes: XCC1858

30. Acyl-[acyl-carrier-protein],hydrogen-donor:oxygen oxidoreductase, EC 1.14.19.2
   Oleoyl-[acyl-carrier protein] + 2 H2O + an oxidized electron acceptor <=> Octadecanoyl-[acyl-carrier protein] + AH2 + dioxygen  (intracellular)
   Genes: XCC0162 or XCC1332

Subsystem: Fatty acid biosynthesis